1796635.16 (emmamglass/ProbioticsAndWomensHealth): Pyruvate metabolism
Organism: Longicatena caecimuris
10 reactions and 20 genes.
The model file names no subsystems; reactions are grouped by the subsystem or pathway that their identifiers have in BiGG, VMH, KEGG or MetaCyc, so a group may be only a fragment of its pathway.
Identifiers like efc:EFAU004_01644 are KEGG genes, often of other species, which seem to stand in for this genome's matching genes.

1. (R)-S-Lactoylglutathione methylglyoxal-lyase (isomerizing) (rxn38132_c), EC 4.4.1.5
   (R)-S-Lactoylglutathione <-> GSH + 2-Oxopropanal  (cytosol)
   Genes: efc:EFAU004_01644 or abut:Ami103574_09765 or ciu:G4D55_17180

2. Glyoxalase Ii (rxn33079_c), EC 3.1.2.6
   H2O + (R)-S-Lactoylglutathione <-> D-Lactate + GSH + H+  (cytosol)
   Genes: blr:BRLA_c041140 or aarg:Aargi30884_04920 or fhw:RN87_07930

3. D-Lactate Dehydrogenase (rxn34235_c), EC 1.1.1.28
   NAD + D-Lactate <-> NADH + Pyruvate + H+  (cytosol)
   Genes: cac:CA_C1543 or ebm:SG0102_13240

4. Pyruvate Formate Lyase (rxn34258_c), EC 2.3.1.54
   CoA + Pyruvate <-> Acetyl-CoA + Formate  (cytosol)
   Genes: ciu:G4D55_04630 or erb:A4V01_06225 or ciu:G4D55_12015 or mfun:GXM21_03035 or dsy:DSY3016

5. Acetyl-CoA:propanoate CoA-transferase (rxn00677_c), EC 2.8.3.1
   Acetyl-CoA + Propionate <-> Acetate + Propionyl-CoA  (cytosol)
   Genes: aarg:Aargi30884_03130

6. NTP:pyruvate O2-phosphotransferase (rxn01667_c), EC 2.7.1.40
   NTP + Pyruvate <-> NDP + Phosphoenolpyruvate + H+  (cytosol)
   Genes: ciu:G4D55_08760 or erb:A4V01_12110

7. Ppdk (rxn20655_c), EC 2.7.9.1
   ATP + Phosphate + Pyruvate -> PPi + AMP + Phosphoenolpyruvate + 2 H+  (cytosol)
   Genes: ciu:G4D55_07915

8. Pyruvate:oxygen 2-oxidoreductase (phosphorylating) (rxn00152_c), EC 1.2.3.3
   O2 + Phosphate + Pyruvate + H+ -> Acetylphosphate + CO2 + H2O2  (cytosol)
   Genes: vbs:EGM51_17555

9. 'malic' enzyme (rxn37872_c), EC 1.1.1.38, 1.1.1.39
   NAD + L-Malate <-> NADH + CO2 + Pyruvate  (cytosol)
   Genes: absi:A9CBEGH2_01270

10. Lactate Racemase (rxn01057_c), EC 5.1.2.1
   L-Lactate <-> D-Lactate  (cytosol)
   Genes: cbol:CGC65_04965